4 hydroxyphenylacetate catabolism in Barnesiella intestinihominis YIT 11860
Subsystem of EMBL GEMs Barnesiella intestinihominis YIT 11860, a genome-scale metabolic model of Barnesiella intestinihominis YIT 11860. It holds 4 reactions and 1 gene.
The model file names no subsystems; reactions are grouped by the subsystem or pathway that their identifiers have in BiGG, VMH, KEGG or MetaCyc, so a group may be only a fragment of its pathway.

1. 4 hydroxyphenylacetate 3 monooxygenase FADH2, EC 1.14.14.9
   FADH2 + O2 + 4-Hydroxyphenylacetate => FAD + H2O + 3-4-Dihydroxyphenylacetate  (cytosol)

2. 3 4 dihydroxyphenylacetate 2 3 dioxygenase, EC 1.13.11.15
   O2 + 3-4-Dihydroxyphenylacetate => H+ + 2-Hydroxy-5-carboxymethylmuconate-Semialdehyde  (cytosol)

3. 4 carboxy 2 hydroxymuconate 6 semialdehyde dehydrogenase, EC 1.2.1.60
   H2O + NAD+ + 2-Hydroxy-5-carboxymethylmuconate-Semialdehyde => 2 H+ + NADH + 5-Carboxymethyl-2-hydroxymuconate  (cytosol)

4. 5 carboxy 2 oxohept 3 enedioate decarboxylation
   H+ + 5-Carboxy-2-oxohept-3-enedioate => CO2 + 2-Hydroxyhepta-2-4-dienedioate  (cytosol)
   Genes: HMPREF9448_RS10180